# Cardiolipin Biosynthesis CL(18:2(9Z,11Z)/20:4(5Z,8Z,11Z,14Z)/16:0/16:0) (SMP0656377)

Organism: Rattus norvegicus
Category: Metabolite Pathway / Metabolic
Propagated by homology from SMP0216590

## Description
Cardiolipin (CL) is an important component of the inner mitochondrial membrane where it constitutes about 20% of the total lipid composition. It is essential for the optimal function of numerous enzymes that are involved in mitochondrial energy metabolism (Wikipedia). Cardiolipin biosynthesis occurs mainly in the mitochondria, but there also exists an alternative synthesis route for CDP-diacylglycerol that takes place in the endoplasmic reticulum. This second route may supplement this pathway. All membrane-localized enzymes are coloured dark green in the image. First, dihydroxyacetone phosphate (or glycerone phosphate) from glycolysis is used by the cytosolic enzyme glycerol-3-phosphate dehydrogenase [NAD(+)] to synthesize sn-glycerol 3-phosphate. Second, the mitochondrial outer membrane enzyme glycerol-3-phosphate acyltransferase esterifies an acyl-group to the sn-1 position of sn-glycerol 3-phosphate to form 1-acyl-sn-glycerol 3-phosphate (lysophosphatidic acid or LPA). Third, the enzyme 1-acyl-sn-glycerol-3-phosphate acyltransferase converts LPA into phosphatidic acid (PA or 1,2-diacyl-sn-glycerol 3-phosphate) by esterifying an acyl-group to the sn-2 position of the glycerol backbone. PA is then transferred to the inner mitochondrial membrane to continue cardiolipin synthesis. Fourth, magnesium-dependent phosphatidate cytidylyltransferase catalyzes the conversion of PA into CDP-diacylglycerol. Fifth, CDP-diacylglycerol--glycerol-3-phosphate 3-phosphatidyltransferase synthesizes phosphatidylglycerophosphate (PGP). Sixth, phosphatidylglycerophosphatase and protein-tyrosine phosphatase dephosphorylates PGP to form phosphatidylglycerol (PG). Last, cardiolipin synthase catalyzes the synthesis of cardiolipin by transferring a phosphatidyl group from a second CDP-diacylglycerol to PG. It requires a divalent metal cation cofactor.

## References
PMID 15057822, PMID 22673903, PMID 15489334, PMID 15632090